Pathway: beta-Alanine metabolism - Streptomyces sp. BRB040
KEGG pathway stbr00410
Organism: Streptomyces sp. BRB040 (Prokaryotes > Bacteria > Actinomycetota > Streptomyces)
The steps and any description are KEGG's general ones. This genome's genes are matched to them by orthology.
Only part of this genome's gene assignments is listed here.
Class: Metabolism > Metabolism of other amino acids

[Reactions]
Propenoyl-CoA <=> 3-Hydroxypropionyl-CoA. 3-Hydroxypropionyl-CoA <=> Propenoyl-CoA + H2O (R03045, EC 4.2.1.17). Catalysed by 3-hydroxyacyl-CoA dehydrogenase / enoyl-CoA hydratase / 3-hydroxybutyryl-CoA epimerase: ABDE16_05335.
3-Oxopropanoate => Acetyl-CoA. 3-Oxopropanoate + CoA + NAD+ <=> Acetyl-CoA + CO2 + NADH + H+ (R00705, EC 1.2.1.18, 1.2.1.27). Catalysed by malonate-semialdehyde dehydrogenase (acetylating) / methylmalonate-semialdehyde dehydrogenase: mmsA (ABDE16_23540).
3-Oxopropanoate => Acetyl-CoA. 3-Oxopropanoate + CoA + NADP+ <=> Acetyl-CoA + CO2 + NADPH + H+ (R00706, EC 1.2.1.18). Catalysed by malonate-semialdehyde dehydrogenase (acetylating) / methylmalonate-semialdehyde dehydrogenase: mmsA.
beta-Alanine <=> 3-Oxopropanoate. beta-Alanine + 2-Oxoglutarate <=> 3-Oxopropanoate + L-Glutamate (R00908, EC 2.6.1.19). Catalysed by 4-aminobutyrate aminotransferase: ABDE16_06835; 4-aminobutyrate aminotransferase / (S)-3-amino-2-methylpropionate transaminase / 5-aminovalerate transaminase: gabT (ABDE16_02420).
beta-Alanine => Pantothenate. ATP + (R)-Pantoate + beta-Alanine <=> AMP + Diphosphate + Pantothenate (R02473, EC 6.3.2.1). Catalysed by pantoate--beta-alanine ligase: panC (ABDE16_16465).
L-Aspartate => beta-Alanine. L-Aspartate <=> beta-Alanine + CO2 (R00489, EC 4.1.1.11). Catalysed by aspartate 1-decarboxylase: panD (ABDE16_02485), panD (ABDE16_07615).
5,6-Dihydrouracil <=> 3-Ureidopropionate. 5,6-Dihydrouracil + H2O <=> 3-Ureidopropionate (R02269, EC 3.5.2.2). Catalysed by dihydropyrimidinase: hydA (ABDE16_06820).
3-Aminopropanal => beta-Alanine. 3-Aminopropanal + NAD+ + H2O <=> beta-Alanine + NADH + H+ (R00904, EC 1.2.1.3). Catalysed by aldehyde dehydrogenase (NAD+): ABDE16_14395.
4-Aminobutyraldehyde => 4-Aminobutanoate. 4-Aminobutyraldehyde + NAD+ + H2O <=> 4-Aminobutanoate + NADH + H+ (R02549, EC 1.2.1.3). Catalysed by aldehyde dehydrogenase (NAD+): ABDE16_14395.
